PlantCoreMetabolism v2.0.0 (sshameer/Sorghum): purinedegradationII(anaerobic)
Organism: an organism or community that the file does not name
8 reactions.

- NAD + Formate => CARBON-DIOXIDE + NADH in the plastid. 1.2.1.2-RXN:NIL, no gene assigned.
- Formate + NAD => NADH + CARBON-DIOXIDE in the mitochondrion. 1.2.1.2-RXN:NIL, no gene assigned.
- 0.1 aATP [plastid] + Tetrahydrofolate [plastid] + 0.9 ATP [plastid] + Formate [plastid] + 0.4 H+ [plastid] => 10-FORMYL-THF [plastid] + 0.2 aADP [plastid] + 0.7 Pi [cytoplasm] + 0.3 aPi [cytoplasm] + 0.8 ADP [plastid]. FORMATETHFLIG-RXN:Formate--tetrahydrofolate ligase (EC 6.3.4.3), no gene assigned.
- L-Serine + Tetrahydrofolate <=> Glycine + H2O + METHYLENE-THF in the cytoplasm. GLYOHMETRANS-RXN:NIL (EC 2.1.2.1), no gene assigned.
- NADP + METHYLENE-THF => 5-10-METHENYL-THF + NADPH in the cytoplasm. METHYLENETHFDEHYDROG-NADP-RXN:Methylenetetrahydrofolate dehydrogenase (NADP+) (EC 1.5.1.5), no gene assigned.
- 5-10-METHENYL-THF + H2O => 10-FORMYL-THF + H+ in the cytoplasm. METHENYLTHFCYCLOHYDRO-RXN:Methenyltetrahydrofolate cyclohydrolase (EC 3.5.4.9), no gene assigned.
- L-Serine + Tetrahydrofolate <=> H2O + METHYLENE-THF + Glycine in the mitochondrion. GLYOHMETRANS-RXN:NIL (EC 2.1.2.1), no gene assigned.
- Tetrahydrofolate + L-Serine <=> Glycine + H2O + METHYLENE-THF in the plastid. GLYOHMETRANS-RXN:NIL (EC 2.1.2.1), no gene assigned.